Heme synthesis in Ruminiclostridium nov ERR1022441
Subsystem of AGORA2 Ruminiclostridium nov ERR1022441, a genome-scale metabolic model of Ruminiclostridium nov ERR1022441, version 2.01. It holds 5 reactions and 5 genes.

1. Coproporphyrinogen Oxidase (O2 Required), EC 1.3.3.3
   Coproporphyrinogen III + 2 H+ + O2 => 2 CO2 + 2 H2O + Protoporphyrinogen IX  (cytosol)
   Genes: ERR1022441.contigs.RAST.CDS.2189

2. glutamate-1-semialdehyde aminotransferase, EC 5.4.3.8
   L-Glutamate 1-semialdehyde <=> 5-Amino-4-oxopentanoate  (cytosol)
   Genes: ERR1022441.contigs.RAST.CDS.2640

3. Porphobilinogen Synthase, EC 4.2.1.24
   2 5-Amino-4-oxopentanoate => 2 H2O + H+ + Porphobilinogen  (cytosol)
   Genes: ERR1022441.contigs.RAST.CDS.2639

4. Hydroxymethylbilane Synthase, EC 2.5.1.61, 4.3.1.8
   H2O + 4 Porphobilinogen => Hydroxymethylbilane + 4 Ammonium  (cytosol)
   Genes: ERR1022441.contigs.RAST.CDS.2637

5. Uroporphyrinogen-Iii Synthase, EC 4.2.1.75
   Hydroxymethylbilane => H2O + Uroporphyrinogen III  (cytosol)
   Genes: ERR1022441.contigs.RAST.CDS.2638